One subsystem of H_volcanii_curated (amyschmid/Haloferax-volcanii-model), a genome-scale metabolic model of an organism or community that the file does not name: 3 reactions and 5 genes.
The model file names no subsystems; reactions are grouped by the subsystem or pathway that their identifiers have in BiGG, VMH, KEGG or MetaCyc, so a group may be only a fragment of its pathway.

- NAD + trans-3-Chloro-2-propene-1-ol <=> NADH + H+ + 3-Chloroallyl aldehyde in the cytosol_0. trans-3-Chloro-2-propene-1-ol:NAD+ oxidoreductase (EC 1.1.1.1), encoded by (fig|309800__SBML_DOT6SBML_DOT__peg.239) or (fig|309800__SBML_DOT6SBML_DOT__peg.3374) or (fig|309800__SBML_DOT6SBML_DOT__peg.3587) or (fig|309800__SBML_DOT6SBML_DOT__peg.3411).
- NAD + cis-3-Chloro-2-propene-1-ol <=> NADH + H+ + cis-3-Chloroallyl aldehyde in the cytosol_0. cis-3-Chloro-2-propene-1-ol:NAD+ oxidoreductase (EC 1.1.1.1), encoded by (fig|309800__SBML_DOT6SBML_DOT__peg.3374) or (fig|309800__SBML_DOT6SBML_DOT__peg.239) or (fig|309800__SBML_DOT6SBML_DOT__peg.3411) or (fig|309800__SBML_DOT6SBML_DOT__peg.3587).
- H2O + Dichloromethane <=> Formaldehyde + 2 H+ + 2 Cl- in the cytosol_0. dichloromethane chloride lyase adding H2O chloride hydrolysing formaldehyde forming (EC 4.5.1.3), encoded by fig|309800__SBML_DOT6SBML_DOT__peg.2611.

Subsystem: Chloroalkane and chloroalkene degradation